Nitrogen metabolism in Acinetobacter baumannii ABIsac ColiR
Subsystem of AGORA2 Acinetobacter baumannii ABIsac ColiR, a genome-scale metabolic model of Acinetobacter baumannii ABIsac ColiR, version 2.01. It holds 3 reactions and 2 genes.

reaction | equation | compartment | EC | gene rule | PMID
NTRARx: nitrate reductase NADH | proton + Nicotinamide adenine dinucleotide - reduced + Nitrate -> Water + Nicotinamide adenine dinucleotide + Nitrite | cytosol | 1.7.1.1 | 1200351.3.2175_34.peg | -
NTRARy: nitrate reductase NADPH | proton + Nicotinamide adenine dinucleotide phosphate - reduced + Nitrate -> Water + Nicotinamide adenine dinucleotide phosphate + Nitrite | cytosol | 1.7.1.3 | 1200351.3.2175_34.peg | -
UGLYCH: Ureidoglycolate hydrolase | Water + 2 proton + (-)-Ureidoglycolate -> Carbon dioxide + glyoxylate + 2 Ammonium | cytosol | 3.5.3.19 | BN50_RS17845 | -

Genes: 1200351.3.2175_34.peg, BN50_RS17845